1262876.0 (lanl/friendlyNets): Biotin metabolism
Organism: Eggerthella sp. CAG:298
3 reactions.
The model file names no subsystems; reactions are grouped by the subsystem or pathway that their identifiers have in BiGG, VMH, KEGG or MetaCyc, so a group may be only a fragment of its pathway.

reaction | equation | compartment | EC | gene rule | PMID
rxn16573_c0: pimelyl-[acyl-carrier protein] methyl ester hydrolase | O-[S-(6-methoxycarbonylhexanoyl)pantetheine-4'-phosphoryl]-L-serine(1-) residue + H2O -> Methanol + 7-Hydroxy-7-oxoheptanoyl-[acyl-carrier protein] | cytosol | 3.1.1.85 | - | -
rxn21864_c0: RXN-11484 | L-Alanine + H+ + 7-Hydroxy-7-oxoheptanoyl-[acyl-carrier protein] -> CO2 + 8-Amino-7-oxononanoate + ACP | cytosol | 2.3.1.47 | - | -
rxn02312_c0: S-Adenosyl-L-methionine:8-amino-7-oxononanoate aminotransferase | 8-Amino-7-oxononanoate + S-Adenosyl-L-methionine -> 7-8-Diaminononanoate + S-Adenosyl-4-methylthio-2-oxobutanoate | cytosol | 2.6.1.62 | - | -